One subsystem of AGORA2 Staphylococcus aureus subsp aureus 21333, a genome-scale metabolic model of Staphylococcus aureus subsp aureus 21333, version 2.01: 67 reactions and 30 genes.

1. 2,3-Cyclic UMP 3-nucleotidohydrolase, EC 3.1.4.16
   2,3-cyclic UMP(1-) + H2O -> 3-UMP(2-) + H+  (cytosol)
   Genes: SA21333_RS14875 or SA21333_RS16845

2. 2,3-Cyclic CMP 3-nucleotidohydrolase, EC 3.1.4.16
   2,3-Cyclic CMP + H2O -> 3-cmp + H+  (cytosol)
   Genes: SA21333_RS14875 or SA21333_RS16845

3. 2,3-Cyclic AMP 3-nucleotidohydrolase, EC 3.1.4.16
   2,3-Cyclic AMP + H2O -> 3-AMP(2-) + H+  (cytosol)
   Genes: SA21333_RS16845 or SA21333_RS14875

4. 2,3-Cyclic GMP 3-nucleotidohydrolase, EC 3.1.4.16
   2,3-Cyclic GMP + H2O -> 3-GMP + H+  (cytosol)
   Genes: SA21333_RS14875 or SA21333_RS16845

5. Adenylate Kinase, EC 2.7.4.3
   AMP + ATP <-> 2 ADP  (cytosol)
   Genes: 904767.3.858_17.peg

6. adenylate kinase (Inorganic triphosphate), EC 2.7.4.3
   AMP + triphosphate(5-) <-> ADP + Diphosphate  (cytosol)
   Genes: SA21333_RS08390

7. Adentylate Kinase (GTP), EC 2.7.4.10, 2.7.4.4
   AMP + GTP <-> ADP + GDP  (cytosol)
   Genes: 904767.3.858_17.peg

8. Adenylate Cyclase, EC 4.6.1.1
   ATP -> 3,5-cyclic AMP(1-) + Diphosphate  (cytosol)
   Genes: SA21333_RS06530 or SA21333_RS06530

9. ADPribose Diphosphatase, EC 3.6.1.13
   ADPribose + H2O -> AMP + 2 H+ + alpha-D-Ribose 5-phosphate  (cytosol)
   Genes: SA21333_RS15265

10. 3, 5-Bisphosphate Nucleotidase, EC 3.1.3.7, 3.1.3.97
   H2O + adenosine 3,5-bismonophosphate(4-) -> AMP + phosphate  (cytosol)

11. ATPcytidine 5-Phosphotransferase, EC 2.7.1.213, 2.7.1.48
   ATP + Cytidine -> ADP + CMP + H+  (cytosol)
   Genes: SA21333_RS15815

12. cytidine kinase (GTP), EC 2.7.1.213, 2.7.1.48
   Cytidine + GTP -> CMP + GDP + H+  (cytosol)
   Genes: SA21333_RS15815

13. Cytidylate Kinase (CMP), EC 2.7.4.14, 2.7.4.25
   ATP + CMP <-> ADP + CDP  (cytosol)
   Genes: SA21333_RS07935

14. adenylate kinase (CTP)
   AMP + CTP <-> ADP + CDP  (cytosol)
   Genes: 904767.3.858_17.peg

15. Nucleoside-Diphosphate Kinase (ATP:CDP), EC 2.7.4.6
   ATP + CDP <-> ADP + CTP  (cytosol)
   Genes: SA21333_RS07895

16. ribonucleoside-triphosphate reductase (CTP), EC 1.17.4.2
   CTP + Reduced thioredoxin -> dCTP + H2O + Oxidized thioredoxin  (cytosol)
   Genes: SA21333_RS12805

17. adenylate kinase (dCTP)
   AMP + dCTP <-> ADP + dCDP  (cytosol)
   Genes: 904767.3.858_17.peg

18. Cytidylate Kinase (dCMP), EC 2.7.4.13, 2.7.4.14, 2.7.4.25
   ATP + dCMP <-> ADP + dCDP  (cytosol)
   Genes: SA21333_RS07935

19. Nucleoside-Diphosphate Kinase (ATP:dCDP), EC 2.7.4.6
   ATP + dCDP <-> ADP + dCTP  (cytosol)
   Genes: SA21333_RS07895

20. Ribonucleoside-Diphosphate Reductase (CDP), EC 1.17.4.1
   CDP + Reduced thioredoxin -> dCDP + H2O + Oxidized thioredoxin  (cytosol)
   Genes: SA21333_RS14145 and SA21333_RS14135 and SA21333_RS14140

21. Deoxyuridine Kinase (ATP:Deoxyuridine), EC 2.7.1.145, 2.7.1.21
   ATP + Deoxyuridine -> ADP + dUMP + H+  (cytosol)
   Genes: SA21333_RS07080

22. Thymidylate Synthase, EC 2.1.1.45
   dUMP + 5,10-Methylenetetrahydrofolate -> 7,8-Dihydrofolate + dTMP  (cytosol)
   Genes: 904767.3.715_20.peg

23. DTMP Kinase, EC 2.7.4.12, 2.7.4.13, 2.7.4.9
   ATP + dTMP -> ADP + dTDP  (cytosol)
   Genes: SA21333_RS09855

24. adenylate kinase (dTTP)
   AMP + dTTP <-> ADP + dTDP  (cytosol)
   Genes: 904767.3.858_17.peg

25. Nucleoside-Diphosphate Kinase (ATP:dTDP), EC 2.7.4.6
   ATP + dTDP <-> ADP + dTTP  (cytosol)
   Genes: SA21333_RS07895

26. Deoxyuridine Phosphorylase, EC 2.4.2.1, 2.4.2.2, 2.4.2.3, 2.4.2.4
   Deoxyuridine + phosphate <-> 2-Deoxy-D-ribose 1-phosphate + uracil  (cytosol)
   Genes: (SA21333_RS14920 or SA21333_RS06330) or SA21333_RS06320

27. Inosine hydrolase, EC 3.2.2.8
   H2O + Inosine -> Hypoxanthine + D-ribose  (cytosol)
   Genes: SA21333_RS12460

28. Nucleoside-Diphosphate Kinase (ATP:GDP), EC 2.7.4.6
   ATP + GDP <-> ADP + GTP  (cytosol)
   Genes: SA21333_RS07895

29. Nucleoside-Diphosphate Kinase (ATP:UDP), EC 2.7.4.6
   ATP + UDP <-> ADP + UTP  (cytosol)
   Genes: 904767.3.755_16.peg

30. CTP Synthase (NH3), EC 6.3.4.2
   ATP + Ammonium + UTP -> ADP + CTP + 2 H+ + phosphate  (cytosol)
   Genes: SA21333_RS06275

31. UTPcytidine 5-phosphotransferase, EC 2.7.1.48
   Cytidine + UTP -> CMP + H+ + UDP  (cytosol)
   Genes: SA21333_RS15815

32. ribonucleoside-triphosphate reductase (UTP), EC 1.17.4.2
   Reduced thioredoxin + UTP -> dUTP + H2O + Oxidized thioredoxin  (cytosol)
   Genes: SA21333_RS12805

33. adenylate kinase (dUTP)
   AMP + dUTP <-> ADP + dUDP  (cytosol)
   Genes: 904767.3.858_17.peg

34. Nucleoside-Diphosphate Kinase (ATP:dUDP), EC 2.7.4.6
   ATP + dUDP <-> ADP + dUTP  (cytosol)
   Genes: SA21333_RS07895

35. Uridine triphosphate:AMP phosphotransferase, EC 2.7.4.10
   AMP + UTP <-> ADP + UDP  (cytosol)
   Genes: 904767.3.858_17.peg

36. 5-Nucleotidase (AMP), EC 3.1.3.5
   AMP + H2O -> Adenosine + phosphate  (cytosol)
   Genes: SA21333_RS13400

37. Purine-Nucleoside Phosphorylase (Adenosine), EC 2.4.2.1
   Adenosine + phosphate <-> Adenine + alpha-D-Ribose 1-phosphate  (cytosol)
   Genes: SA21333_RS14920 or SA21333_RS06330

38. Purine-Nucleoside Phosphorylase (Xanthosine), EC 2.4.2.-, 2.4.2.1
   phosphate + xanthosine <-> alpha-D-Ribose 1-phosphate + Xanthine  (cytosol)
   Genes: SA21333_RS14920 or SA21333_RS06330

39. Ribonucleoside-Diphosphate Reductase (ADP), EC 1.17.4.1
   ADP + Reduced thioredoxin -> dADP + H2O + Oxidized thioredoxin  (cytosol)
   Genes: SA21333_RS14145 and SA21333_RS14135 and SA21333_RS14140

40. adenylate kinase (dATP)
   AMP + dATP <-> ADP + dADP  (cytosol)
   Genes: 904767.3.858_17.peg

41. guanylate kinase (GMPdATP), EC 2.7.4.8
   dATP + GMP <-> dADP + GDP  (cytosol)
   Genes: SA21333_RS05060

42. Nucleoside-Diphosphate Kinase (ATP:dADP), EC 2.7.4.6
   ATP + dADP <-> ADP + dATP  (cytosol)
   Genes: SA21333_RS07895

43. ATP:AMP Phosphotransferase Ec:2.7.4.11
   ATP + dAMP(2-) <-> ADP + dADP  (cytosol)
   Genes: SA21333_RS08390

44. Ribonucleoside-Diphosphate Reductase (GDP), EC 1.17.4.1
   GDP + Reduced thioredoxin -> dGDP + H2O + Oxidized thioredoxin  (cytosol)
   Genes: SA21333_RS14140 and SA21333_RS14135 and SA21333_RS14145

45. adenylate kinase (dGTP)
   AMP + dGTP <-> ADP + dGDP  (cytosol)
   Genes: 904767.3.858_17.peg

46. Deoxyguanylate Kinase (dGMP:ATP), EC 2.7.4.12, 2.7.4.13, 2.7.4.8
   ATP + dGMP <-> ADP + dGDP  (cytosol)
   Genes: SA21333_RS05060

47. Nucleoside-Diphosphate Kinase (ATP:dGDP), EC 2.7.4.6
   ATP + dGDP <-> ADP + dGTP  (cytosol)
   Genes: SA21333_RS07895

48. Ribonucleoside-Diphosphate Reductase (UDP), EC 1.17.4.1
   Reduced thioredoxin + UDP -> dUDP + H2O + Oxidized thioredoxin  (cytosol)
   Genes: SA21333_RS14135 and SA21333_RS14140 and SA21333_RS14145

49. ribonucleoside-triphosphate reductase (ATP), EC 1.17.4.2
   ATP + Reduced thioredoxin -> dATP + H2O + Oxidized thioredoxin  (cytosol)
   Genes: SA21333_RS12805

50. ribonucleoside-triphosphate reductase (GTP), EC 1.17.4.2
   GTP + Reduced thioredoxin -> dGTP + H2O + Oxidized thioredoxin  (cytosol)
   Genes: SA21333_RS12805

51. Thymidine Kinase (ATP:Thymidine), EC 2.7.1.145, 2.7.1.21
   ATP + Thymidine -> ADP + dTMP + H+  (cytosol)
   Genes: SA21333_RS07080

52. uridylate kinase (UMP), EC 2.7.4.22
   ATP + UMP -> ADP + UDP  (cytosol)

53. Adenylosuccinate Synthase, EC 6.3.4.4
   L-aspartate + GTP + IMP -> N6-(1,2-Dicarboxyethyl)-AMP + GDP + 2 H+ + phosphate  (cytosol)
   Genes: 904767.3.1851.peg

54. ITPcytidine 5-phosphotransferase, EC 2.7.4.14
   Cytidine + ITP(3-) -> CMP + H+ + IDP(3-)  (cytosol)
   Genes: SA21333_RS07935

55. Nucleoside-Diphosphate Kinase (ATP:IDP), EC 2.7.4.6
   ATP + IDP(3-) <-> ADP + ITP(3-)  (cytosol)
   Genes: SA21333_RS07895

56. Deoxyadenosine Kinase, EC 2.7.1.145, 2.7.1.74, 2.7.1.76
   ATP + 2-deoxyadenosine -> ADP + dAMP(2-) + H+  (cytosol)
   Genes: (SA21333_RS10465 or SA21333_RS10460) and (SA21333_RS10460 or SA21333_RS10465)

57. 5-Nucleotidase (dAMP), EC 3.1.3.5, 3.1.3.89
   dAMP(2-) + H2O -> 2-deoxyadenosine + phosphate  (cytosol)
   Genes: SA21333_RS13400

58. Guanylate Kinase (GMP:ATP), EC 2.7.4.8
   ATP + GMP <-> ADP + GDP  (cytosol)
   Genes: SA21333_RS05060

59. GMP Reductase, EC 1.7.1.7
   GMP + 2 H+ + NADPH -> IMP + NADP+ + Ammonium  (cytosol)
   Genes: 904767.3.53.peg

60. IMP Dehydrogenase, EC 1.1.1.205
   H2O + IMP + NAD+ -> H+ + NADH + Xanthosine 5-phosphate  (cytosol)
   Genes: 904767.3.1444_21.peg

61. GMP Synthase, EC 6.3.5.2
   ATP + L-glutamine + H2O + Xanthosine 5-phosphate -> AMP + L-glutamate + GMP + 2 H+ + Diphosphate  (cytosol)
   Genes: 904767.3.1445_17.peg

62. 5-Nucleotidase (GMP), EC 3.1.3.5
   GMP + H2O -> Guanosine + phosphate  (cytosol)
   Genes: SA21333_RS13400

63. Guanosine ribohydrolase, EC 3.2.2.1
   Guanosine + H2O -> Guanine + D-ribose  (cytosol)
   Genes: SA21333_RS12460

64. 5-Nucleotidase (XMP), EC 3.1.3.5
   H2O + Xanthosine 5-phosphate -> phosphate + xanthosine  (cytosol)
   Genes: SA21333_RS13400

65. Xanthosine hydrolase, EC 3.2.2.8
   H2O + xanthosine -> D-ribose + Xanthine  (cytosol)
   Genes: SA21333_RS12460

66. 5-Nucleotidase (dGMP), EC 3.1.3.5, 3.1.3.89
   dGMP + H2O -> Deoxyguanosine + phosphate  (cytosol)
   Genes: SA21333_RS13400

67. ATP:Deoxyguanosine 5-Phosphotransferase, EC 2.7.1.113
   ATP + Deoxyguanosine -> ADP + dGMP + H+  (cytosol)
   Genes: (SA21333_RS10460 or SA21333_RS10465) and (SA21333_RS10460 or SA21333_RS10465)

Subsystem: Nucleotide interconversion